# Viral life cycle - HIV-1 - Sphingomonas sp. LM7
KEGG pathway splm03250
Organism: Sphingomonas sp. LM7 (Prokaryotes > Bacteria > Alphaproteobacteria > Sphingomonas)
Derived from the reference map by orthology, which does not show that the pathway is active here.
Class: Genetic Information Processing > Information processing in viruses

[Genes]
- BXU08_01375: peptidylprolyl isomerase [K03767; EC 5.2.1.8]
- BXU08_06100: peptidylprolyl isomerase [K03767; EC 5.2.1.8]
